Metabolic pathways - Mariprofundus ferrinatatus (part 3 of 6)
KEGG pathway mfn01100
Organism: Mariprofundus ferrinatatus (Prokaryotes > Bacteria > other Pseudomonadota > Mariprofundus)
Genes are placed on KEGG's reference pathway by orthology. The organism may not use every step.

dTDP-L-Rha biosynthesis, Glc-1P => dTDP-L-Rha (module M00793, complete in this genome)
4. dTDP-4-dehydro-beta-L-rhamnose <=> dTDP-L-rhamnose. dTDP-L-rhamnose + NADP+ <=> dTDP-4-dehydro-beta-L-rhamnose + NADPH + H+ (R02777, EC 1.1.1.133). Catalysed by dTDP-4-dehydrorhamnose reductase: Ga0123462_0544.

Glycogen biosynthesis, glucose-1P => glycogen/starch (module M00854, complete in this genome)
1. D-Glucose 1-phosphate <=> UDP-glucose. UTP + D-Glucose 1-phosphate <=> Diphosphate + UDP-glucose (R00289, EC 2.7.7.9). Catalysed by UTP--glucose-1-phosphate uridylyltransferase: Ga0123462_0046.
2. UDP-glucose <=> Amylose. Reaction R00292. No gene is listed for this step.
3. From the substrate of step 1: D-Glucose 1-phosphate <=> ADP-glucose. ATP + D-Glucose 1-phosphate <=> Diphosphate + ADP-glucose (R00948, EC 2.7.7.27). Catalysed by glucose-1-phosphate adenylyltransferase: Ga0123462_1343.
4. ADP-glucose <=> Amylose. ADP-glucose + Amylose <=> ADP + Amylose (R02421, EC 2.4.1.21). Catalysed by starch synthase: Ga0123462_0781.
5. Amylose <=> Starch (R02110, EC 2.4.1.18). Catalysed by 1,4-alpha-glucan branching enzyme: Ga0123462_1341.

Lipoic acid biosynthesis, plants and bacteria, octanoyl-ACP => dihydrolipoyl-E2/H (module M00881, complete in this genome)
1. Octanoyl-[acp] <=> [Lipoyl-carrier protein E2]-N6-octanoyl-L-lysine. Octanoyl-[acp] + Lipoyl-carrier protein E2 <=> [Lipoyl-carrier protein E2]-N6-octanoyl-L-lysine + Acyl-carrier protein (R12427, EC 2.3.1.181). Catalysed by lipoyl(octanoyl) transferase: Ga0123462_0053, Ga0123462_0671.
2. [Lipoyl-carrier protein E2]-N6-octanoyl-L-lysine <=> Enzyme N6-(dihydrolipoyl)lysine. [Lipoyl-carrier protein E2]-N6-octanoyl-L-lysine + [Fe-S] cluster scaffold protein carrying a [4Fe-4S]2+ cluster + 2 S-Adenosyl-L-methionine + 2 Reduced [2Fe-2S] ferredoxin + 8 H+ <=> Enzyme N6-(dihydrolipoyl)lysine + [Fe-S] cluster scaffold protein + 2 Hydrogen sulfide + 4 Fe2+ + 2 L-Methionine + 2 5'-Deoxyadenosine + 2 Oxidized [2Fe-2S] ferredoxin (R12423, EC 2.8.1.8). Catalysed by lipoyl synthase: Ga0123462_2147.
3. From the substrate of step 1: Octanoyl-[acp] <=> [Glycine cleavage system H]-N6-octanoyl-L-lysine. Octanoyl-[acp] + Glycine cleavage system H <=> [Glycine cleavage system H]-N6-octanoyl-L-lysine + Acyl-carrier protein (R12428, EC 2.3.1.181). Catalysed by lipoyl(octanoyl) transferase: Ga0123462_0053, Ga0123462_0671.
4. [Glycine cleavage system H]-N6-octanoyl-L-lysine <=> Dihydrolipoylprotein. [Glycine cleavage system H]-N6-octanoyl-L-lysine + [Fe-S] cluster scaffold protein carrying a [4Fe-4S]2+ cluster + 2 S-Adenosyl-L-methionine + 2 Reduced [2Fe-2S] ferredoxin + 8 H+ <=> Dihydrolipoylprotein + [Fe-S] cluster scaffold protein + 2 Hydrogen sulfide + 4 Fe2+ + 2 L-Methionine + 2 5'-Deoxyadenosine + 2 Oxidized [2Fe-2S] ferredoxin (R12424, EC 2.8.1.8). Catalysed by lipoyl synthase: Ga0123462_2147.

UDP-L-FucNAc biosynthesis, UDP-GlcNAc => UDP-L-FucNAc (module M00923, complete in this genome)
1. UDP-N-acetyl-alpha-D-glucosamine <=> UDP-2-acetamido-2,6-dideoxy-beta-L-arabino-hexos-4-ulose. UDP-N-acetyl-alpha-D-glucosamine <=> UDP-2-acetamido-2,6-dideoxy-beta-L-arabino-hexos-4-ulose + H2O (R09697, EC 4.2.1.115). Catalysed by UDP-N-acetylglucosamine 4,6-dehydratase: Ga0123462_1143.
2. UDP-2-acetamido-2,6-dideoxy-beta-L-arabino-hexos-4-ulose <=> UDP-2-acetamido-2,6-dideoxy-beta-L-lyxo-4-hexulose (R12553, EC 1.1.1.367). Catalysed by UDP-2-acetamido-2,6-beta-L-arabino-hexul-4-ose reductase: Ga0123462_1142.
3. UDP-2-acetamido-2,6-dideoxy-beta-L-lyxo-4-hexulose <=> UDP-2-acetamido-2,6-dideoxy-beta-L-talose. UDP-2-acetamido-2,6-dideoxy-beta-L-lyxo-4-hexulose + NADPH + H+ <=> UDP-2-acetamido-2,6-dideoxy-beta-L-talose + NADP+ (R12552, EC 1.1.1.367). Catalysed by UDP-2-acetamido-2,6-beta-L-arabino-hexul-4-ose reductase: Ga0123462_1142.
4. UDP-2-acetamido-2,6-dideoxy-beta-L-talose <=> UDP-N-acetyl-beta-L-fucosamine (R10676, EC 5.1.3.28). Catalysed by UDP-N-acetyl-L-fucosamine synthase: Ga0123462_1141.

UDP-MurNAc biosynthesis, anhMurNAc => UDP-MurNAc (module M00996, complete in this genome)
1. 1,6-Anhydro-N-acetyl-beta-muramate <=> N-Acetylmuramic acid 6-phosphate. ATP + 1,6-Anhydro-N-acetyl-beta-muramate + H2O <=> ADP + N-Acetylmuramic acid 6-phosphate (R12755, EC 2.7.1.170). Catalysed by anhydro-N-acetylmuramic acid kinase: Ga0123462_1896.
2. N-Acetylmuramic acid 6-phosphate <=> N-Acetylmuramate. N-Acetylmuramic acid 6-phosphate + H2O <=> N-Acetylmuramate + Orthophosphate (R11785, EC 3.1.3.105). Catalysed by N-acetyl-D-muramate 6-phosphate phosphatase: Ga0123462_0922, Ga0123462_1398.
3. N-Acetylmuramate <=> N-Acetylmuramic acid alpha-1-phosphate. N-Acetylmuramate + ATP <=> N-Acetylmuramic acid alpha-1-phosphate + ADP (R11024, EC 2.7.1.221). Catalysed by N-acetylmuramate 1-kinase: Ga0123462_0304.
4. N-Acetylmuramic acid alpha-1-phosphate <=> UDP-N-acetylmuramate. N-Acetylmuramic acid alpha-1-phosphate + UTP <=> UDP-N-acetylmuramate + Diphosphate (R11025, EC 2.7.7.99). Catalysed by N-acetyl-alpha-D-muramate 1-phosphate uridylyltransferase: Ga0123462_0390.

Serine biosynthesis, glycerate-3P => serine (module M00020, complete in this genome)
1. 3-Phospho-D-glycerate <=> 3-Phosphonooxypyruvate. 3-Phospho-D-glycerate + NAD+ <=> 3-Phosphonooxypyruvate + NADH + H+ (R01513, EC 1.1.1.95). Catalysed by D-3-phosphoglycerate dehydrogenase / 2-oxoglutarate reductase: Ga0123462_1163.
2. 3-Phosphonooxypyruvate <=> O-Phospho-L-serine. O-Phospho-L-serine + 2-Oxoglutarate <=> 3-Phosphonooxypyruvate + L-Glutamate (R04173, EC 2.6.1.52). Catalysed by phosphoserine aminotransferase: Ga0123462_1428.
3. O-Phospho-L-serine <=> L-Serine. O-Phospho-L-serine + H2O <=> L-Serine + Orthophosphate (R00582, EC 3.1.3.3). Catalysed by phosphoserine phosphatase: Ga0123462_0472.

Proline biosynthesis, glutamate => proline (module M00015, complete in this genome)
1. L-Glutamate <=> L-Glutamyl 5-phosphate. ATP + L-Glutamate <=> ADP + L-Glutamyl 5-phosphate (R00239, EC 2.7.2.11). Catalysed by glutamate 5-kinase: Ga0123462_2216.
2. L-Glutamyl 5-phosphate <=> L-Glutamate 5-semialdehyde. L-Glutamate 5-semialdehyde + Orthophosphate + NADP+ <=> L-Glutamyl 5-phosphate + NADPH + H+ (R03313, EC 1.2.1.41). Catalysed by glutamate-5-semialdehyde dehydrogenase: Ga0123462_2215.
3. L-Glutamate 5-semialdehyde <=> (S)-1-Pyrroline-5-carboxylate. L-Glutamate 5-semialdehyde <=> (S)-1-Pyrroline-5-carboxylate + H2O (R03314). Non-enzymatic.
4. (S)-1-Pyrroline-5-carboxylate <=> L-Proline. L-Proline + NADP+ <=> (S)-1-Pyrroline-5-carboxylate + NADPH + H+ (R01251, EC 1.5.1.2). Catalysed by pyrroline-5-carboxylate reductase: Ga0123462_0681.

Phosphatidylethanolamine (PE) biosynthesis, PA => PS => PE (module M00093, complete in this genome)
1. Phosphatidate <=> CDP-diacylglycerol. CTP + Phosphatidate <=> Diphosphate + CDP-diacylglycerol (R01799, EC 2.7.7.41). Catalysed by phosphatidate cytidylyltransferase: Ga0123462_1478.
2. CDP-diacylglycerol <=> Phosphatidylserine. CDP-diacylglycerol + L-Serine <=> CMP + Phosphatidylserine (R01800, EC 2.7.8.8). Catalysed by CDP-diacylglycerol---serine O-phosphatidyltransferase: Ga0123462_0996.
3. Phosphatidylserine <=> Phosphatidylethanolamine. Phosphatidylserine <=> Phosphatidylethanolamine + CO2 (R02055, EC 4.1.1.65). Catalysed by phosphatidylserine decarboxylase: Ga0123462_0995, Ga0123462_1433.

Arginine biosynthesis, ornithine => arginine (module M00844, complete in this genome)
1. Carbamoyl phosphate + L-Ornithine <=> L-Citrulline. Carbamoyl phosphate + L-Ornithine <=> Orthophosphate + L-Citrulline (R01398, EC 2.1.3.3). Catalysed by ornithine carbamoyltransferase: Ga0123462_2237.
2. L-Citrulline + L-Aspartate <=> N-(L-Arginino)succinate. ATP + L-Citrulline + L-Aspartate <=> AMP + Diphosphate + N-(L-Arginino)succinate (R01954, EC 6.3.4.5). Catalysed by argininosuccinate synthase: Ga0123462_2236.
3. N-(L-Arginino)succinate <=> L-Arginine + Fumarate. N-(L-Arginino)succinate <=> Fumarate + L-Arginine (R01086, EC 4.3.2.1). Catalysed by argininosuccinate lyase: Ga0123462_2018.

GDP-Man biosynthesis, Fru-6P => GDP-Man (module M01000, complete in this genome)
1. D-Fructose 6-phosphate <=> D-Mannose 6-phosphate. D-Mannose 6-phosphate <=> D-Fructose 6-phosphate (R00772, EC 5.3.1.8). Catalysed by mannose-1-phosphate guanylyltransferase / mannose-6-phosphate isomerase: Ga0123462_0591.
2. D-Mannose 6-phosphate <=> D-Mannose 1-phosphate (R01818, EC 5.4.2.8). Catalysed by phosphomannomutase: Ga0123462_0822; phosphomannomutase / phosphoglucomutase: Ga0123462_0811.
3. D-Mannose 1-phosphate <=> GDP-mannose. GTP + D-Mannose 1-phosphate <=> Diphosphate + GDP-mannose (R00885, EC 2.7.7.13). Catalysed by mannose-1-phosphate guanylyltransferase / mannose-6-phosphate isomerase: Ga0123462_0591.

Cysteine biosynthesis, serine => cysteine (module M00021, complete in this genome)
1. L-Serine <=> O-Acetyl-L-serine. L-Serine + Acetyl-CoA <=> O-Acetyl-L-serine + CoA (R00586, EC 2.3.1.30). Catalysed by serine O-acetyltransferase: Ga0123462_0295.
2. O-Acetyl-L-serine + Hydrogen sulfide <=> L-Cysteine. O-Acetyl-L-serine + Hydrogen sulfide <=> L-Cysteine + Acetate (R00897, EC 2.5.1.47). Catalysed by cysteine synthase: Ga0123462_0401.

Phosphate acetyltransferase-acetate kinase pathway, acetyl-CoA => acetate (module M00579, complete in this genome)
1. Acetyl-CoA <=> Acetyl phosphate. Acetyl-CoA + Orthophosphate <=> CoA + Acetyl phosphate (R00230, EC 2.3.1.8). Catalysed by phosphate acetyltransferase: Ga0123462_1644.
2. Acetyl phosphate <=> Acetate. ATP + Acetate <=> ADP + Acetyl phosphate (R00315, EC 2.7.2.1). Catalysed by acetate kinase: Ga0123462_1645.

CAM (Crassulacean acid metabolism), light (module M00169, complete in this genome)
1. (S)-Malate <=> Pyruvate + CO2. (S)-Malate + NADP+ <=> Pyruvate + CO2 + NADPH + H+ (R00216, EC 1.1.1.40). Catalysed by malate dehydrogenase (oxaloacetate-decarboxylating)(NADP+): Ga0123462_0313.
2. Pyruvate <=> Phosphoenolpyruvate. ATP + Pyruvate + Orthophosphate <=> AMP + Phosphoenolpyruvate + Diphosphate (R00206, EC 2.7.9.1). Catalysed by pyruvate, orthophosphate dikinase: Ga0123462_0894.

GDP-L-Fuc biosynthesis, GDP-Man => GDP-L-Fuc (module M01016, complete in this genome)
1. GDP-mannose <=> GDP-4-dehydro-6-deoxy-D-mannose. GDP-mannose <=> GDP-4-dehydro-6-deoxy-D-mannose + H2O (R00888, EC 4.2.1.47). Catalysed by GDPmannose 4,6-dehydratase: Ga0123462_1135.
2. GDP-4-dehydro-6-deoxy-D-mannose <=> GDP-L-fucose. GDP-L-fucose + NADP+ <=> GDP-4-dehydro-6-deoxy-D-mannose + NADPH + H+ (R05692, EC 1.1.1.271). Catalysed by GDP-L-fucose synthase: Ga0123462_1134.

UDP-GlcA/GalA biosynthesis, UDP-Glc => UDP-GlcA => UDP-GalA (module M00999, complete in this genome)
1. UDP-glucose <=> UDP-glucuronate. UDP-glucose + H2O + 2 NAD+ <=> UDP-glucuronate + 2 NADH + 2 H+ (R00286, EC 1.1.1.22). Catalysed by UDPglucose 6-dehydrogenase: Ga0123462_1153.
2. UDP-glucuronate <=> UDP-D-galacturonate (R01385, EC 5.1.3.6). Catalysed by UDP-glucuronate 4-epimerase: Ga0123462_0451.

Reductive citrate cycle (Arnon-Buchanan cycle) (module M00173, partly present)
1. Acetyl-CoA <=> Pyruvate. Reaction R01196 (Ga0123462_1594, Ga0123462_1595, Ga0123462_1593, Ga0123462_0190, Ga0123462_0817), as in the alternative to steps 1-3 of module M00307. Alternatively: Reaction R10866 (Ga0123462_0190, Ga0123462_0817), as in the alternative to steps 1-3 of module M00307.
2. Pyruvate <=> Phosphoenolpyruvate. ATP + Pyruvate + H2O <=> AMP + Phosphoenolpyruvate + Orthophosphate (R00199, EC 2.7.9.2). Catalysed by pyruvate, water dikinase: Ga0123462_1444, Ga0123462_1449. Alternatively: Reaction R00206 (Ga0123462_0894), as in step 2 of module M00169.
3. Phosphoenolpyruvate <=> Oxaloacetate. Reaction R00345. No gene is listed for this step.
* Alternative to steps 2-3: Pyruvate <=> Oxaloacetate. ATP + Pyruvate + HCO3- <=> ADP + Orthophosphate + Oxaloacetate (R00344, EC 6.4.1.1). Catalysed by pyruvate carboxylase subunit A: Ga0123462_1514; pyruvate carboxylase subunit B: Ga0123462_1515.
4. Oxaloacetate <=> (S)-Malate. Reaction R00342 (Ga0123462_0964), as in step 10 of module M00009.
5. (S)-Malate <=> Fumarate. Reaction R01082 (Ga0123462_0873), as in step 9 of module M00009.
6. Fumarate <=> Succinate. Reaction R02164 (Ga0123462_1370, Ga0123462_1369, Ga0123462_1372, Ga0123462_1371), as in step 8 of module M00009.
7. Succinate <=> Succinyl-CoA. Reaction R00405 (Ga0123462_0966, Ga0123462_0965), as in step 7 of module M00009.
8. Succinyl-CoA <=> 2-Oxoglutarate. Reaction R01197. No gene is listed for this step.
9. 2-Oxoglutarate <=> Isocitrate. Reaction R00267 (Ga0123462_0978, Ga0123462_1158), as in step 3 of module M00009.
10. Isocitrate <=> cis-Aconitate. Reaction R01900 (Ga0123462_0356), as in step 2 of module M00009.
11. cis-Aconitate <=> Citrate. Reaction R01325 (Ga0123462_0356), as in step 2 of module M00009.
12. Citrate <=> (3S)-Citryl-CoA. Reaction R01322. No gene is listed for this step.
13. (3S)-Citryl-CoA <=> Oxaloacetate + Acetyl-CoA. Reaction R00354. No gene is listed for this step.

Tetrahydrofolate biosynthesis, GTP => THF (module M00126, partly present)
1. GTP <=> Formamidopyrimidine nucleoside triphosphate. Reaction R00428 (Ga0123462_0360), as in step 1 of module M00988.
2. Formamidopyrimidine nucleoside triphosphate <=> 2,5-Diaminopyrimidine nucleoside triphosphate. Reaction R05046 (Ga0123462_0360), as in step 2 of module M00988.
3. 2,5-Diaminopyrimidine nucleoside triphosphate <=> 2,5-Diamino-6-(5'-triphosphoryl-3',4'-trihydroxy-2'-oxopentyl)-amino-4-oxopyrimidine. Reaction R05048 (Ga0123462_0360), as in step 3 of module M00988.
4. 2,5-Diamino-6-(5'-triphosphoryl-3',4'-trihydroxy-2'-oxopentyl)-amino-4-oxopyrimidine <=> 7,8-Dihydroneopterin 3'-triphosphate. Reaction R04639 (Ga0123462_0360), as in step 4 of module M00988.
5. 7,8-Dihydroneopterin 3'-triphosphate <=> Dihydroneopterin phosphate. Reaction R04638. No gene is listed for this step.
6. Dihydroneopterin phosphate <=> 7,8-Dihydroneopterin. Reaction R04621. No gene is listed for this step.
7. 7,8-Dihydroneopterin <=> 6-(Hydroxymethyl)-7,8-dihydropterin. 7,8-Dihydroneopterin <=> Glycolaldehyde + 6-(Hydroxymethyl)-7,8-dihydropterin (R03504, EC 4.1.2.25). Catalysed by 7,8-dihydroneopterin aldolase/epimerase/oxygenase: Ga0123462_1947.
8. 6-(Hydroxymethyl)-7,8-dihydropterin <=> 6-Hydroxymethyl-7,8-dihydropterin diphosphate. ATP + 6-(Hydroxymethyl)-7,8-dihydropterin <=> AMP + 6-Hydroxymethyl-7,8-dihydropterin diphosphate (R03503, EC 2.7.6.3). Catalysed by 2-amino-4-hydroxy-6-hydroxymethyldihydropteridine diphosphokinase: Ga0123462_0618, Ga0123462_1946.
9. From the product of step 7: 6-(Hydroxymethyl)-7,8-dihydropterin <=> Dihydropteroate. 6-(Hydroxymethyl)-7,8-dihydropterin + 4-Aminobenzoate <=> Dihydropteroate + H2O (R03066, EC 2.5.1.15). Catalysed by dihydropteroate synthase: Ga0123462_0273.
10. From the product of step 8: 6-Hydroxymethyl-7,8-dihydropterin diphosphate <=> Dihydropteroate. 6-Hydroxymethyl-7,8-dihydropterin diphosphate + 4-Aminobenzoate <=> Diphosphate + Dihydropteroate (R03067, EC 2.5.1.15). Catalysed by dihydropteroate synthase: Ga0123462_0273.
11. Dihydropteroate <=> Dihydrofolate. ATP + Dihydropteroate + L-Glutamate <=> ADP + Orthophosphate + Dihydrofolate (R02237, EC 6.3.2.12, 6.3.2.17). Catalysed by dihydrofolate synthase / folylpolyglutamate synthase: Ga0123462_2244.
12. Dihydrofolate <=> Tetrahydrofolate. Tetrahydrofolate + NAD+ <=> Dihydrofolate + NADH + H+ (R00936, EC 1.5.1.3). Catalysed by dihydrofolate reductase: Ga0123462_2014. Alternatively: Tetrahydrofolate + NADP+ <=> Dihydrofolate + NADPH + H+ (R00939, EC 1.5.1.3). Catalysed by dihydrofolate reductase: Ga0123462_2014.

De novo purine biosynthesis, PRPP + glutamine => IMP (module M00048, partly present)
1. 5-Phospho-alpha-D-ribose 1-diphosphate + L-Glutamine <=> 5-Phosphoribosylamine. 5-Phosphoribosylamine + Diphosphate + L-Glutamate <=> L-Glutamine + 5-Phospho-alpha-D-ribose 1-diphosphate + H2O (R01072, EC 2.4.2.14). Catalysed by amidophosphoribosyltransferase: Ga0123462_1569.
2. 5-Phosphoribosylamine <=> 5'-Phosphoribosylglycinamide. ATP + 5-Phosphoribosylamine + Glycine <=> ADP + Orthophosphate + 5'-Phosphoribosylglycinamide (R04144, EC 6.3.4.13). Catalysed by phosphoribosylamine---glycine ligase: Ga0123462_0041.
3. 5'-Phosphoribosylglycinamide <=> 5'-Phosphoribosyl-N-formylglycinamide. 10-Formyltetrahydrofolate + 5'-Phosphoribosylglycinamide <=> Tetrahydrofolate + 5'-Phosphoribosyl-N-formylglycinamide (R04325, EC 2.1.2.2). Catalysed by phosphoribosylglycinamide formyltransferase 1: Ga0123462_0006. Alternatively: Formate + ATP + 5'-Phosphoribosylglycinamide <=> ADP + Orthophosphate + 5'-Phosphoribosyl-N-formylglycinamide (R06974, EC 6.3.1.21). Catalysed by phosphoribosylglycinamide formyltransferase 2: Ga0123462_1605.
4. 5'-Phosphoribosyl-N-formylglycinamide <=> 2-(Formamido)-N1-(5'-phosphoribosyl)acetamidine. ATP + 5'-Phosphoribosyl-N-formylglycinamide + L-Glutamine + H2O <=> ADP + Orthophosphate + 2-(Formamido)-N1-(5'-phosphoribosyl)acetamidine + L-Glutamate (R04463, EC 6.3.5.3). Catalysed by phosphoribosylformylglycinamidine synthase: Ga0123462_0444.
5. 2-(Formamido)-N1-(5'-phosphoribosyl)acetamidine <=> Aminoimidazole ribotide. ATP + 2-(Formamido)-N1-(5'-phosphoribosyl)acetamidine <=> ADP + Orthophosphate + Aminoimidazole ribotide (R04208, EC 6.3.3.1). Catalysed by phosphoribosylformylglycinamidine cyclo-ligase: Ga0123462_0005.
6. Aminoimidazole ribotide <=> 5-Carboxyamino-1-(5-phospho-D-ribosyl)imidazole. Reaction R07404. No gene is listed for this step.
7. 5-Carboxyamino-1-(5-phospho-D-ribosyl)imidazole <=> 1-(5-Phospho-D-ribosyl)-5-amino-4-imidazolecarboxylate (R07405, EC 5.4.99.18). Catalysed by 5-(carboxyamino)imidazole ribonucleotide mutase: Ga0123462_0042.
8. 1-(5-Phospho-D-ribosyl)-5-amino-4-imidazolecarboxylate <=> 1-(5'-Phosphoribosyl)-5-amino-4-(N-succinocarboxamide)-imidazole. ATP + 1-(5-Phospho-D-ribosyl)-5-amino-4-imidazolecarboxylate + L-Aspartate <=> ADP + Orthophosphate + 1-(5'-Phosphoribosyl)-5-amino-4-(N-succinocarboxamide)-imidazole (R04591, EC 6.3.2.6). Catalysed by phosphoribosylaminoimidazole-succinocarboxamide synthase: Ga0123462_2223.
9. 1-(5'-Phosphoribosyl)-5-amino-4-(N-succinocarboxamide)-imidazole <=> 1-(5'-Phosphoribosyl)-5-amino-4-imidazolecarboxamide. 1-(5'-Phosphoribosyl)-5-amino-4-(N-succinocarboxamide)-imidazole <=> Fumarate + 1-(5'-Phosphoribosyl)-5-amino-4-imidazolecarboxamide (R04559, EC 4.3.2.2). Catalysed by adenylosuccinate lyase: Ga0123462_0524.
10. 1-(5'-Phosphoribosyl)-5-amino-4-imidazolecarboxamide <=> 1-(5'-Phosphoribosyl)-5-formamido-4-imidazolecarboxamide. 10-Formyltetrahydrofolate + 1-(5'-Phosphoribosyl)-5-amino-4-imidazolecarboxamide <=> Tetrahydrofolate + 1-(5'-Phosphoribosyl)-5-formamido-4-imidazolecarboxamide (R04560, EC 2.1.2.3). Catalysed by phosphoribosylaminoimidazolecarboxamide formyltransferase / IMP cyclohydrolase: Ga0123462_0040.
11. 1-(5'-Phosphoribosyl)-5-formamido-4-imidazolecarboxamide <=> IMP. IMP + H2O <=> 1-(5'-Phosphoribosyl)-5-formamido-4-imidazolecarboxamide (R01127, EC 3.5.4.10). Catalysed by phosphoribosylaminoimidazolecarboxamide formyltransferase / IMP cyclohydrolase: Ga0123462_0040.

Heme biosynthesis, plants and bacteria, glutamate => heme (module M00121, partly present)
1. L-Glutamate <=> L-Glutamyl-tRNA(Glu). tRNA(Glu) + L-Glutamate + ATP <=> L-Glutamyl-tRNA(Glu) + Diphosphate + AMP (R05578, EC 6.1.1.17). Catalysed by glutamyl-tRNA synthetase: Ga0123462_0449, Ga0123462_1966.
2. L-Glutamyl-tRNA(Glu) <=> (S)-4-Amino-5-oxopentanoate. L-Glutamyl-tRNA(Glu) + NADPH + H+ <=> (S)-4-Amino-5-oxopentanoate + tRNA(Glu) + NADP+ (R04109, EC 1.2.1.70). Catalysed by glutamyl-tRNA reductase: Ga0123462_0310.
3. (S)-4-Amino-5-oxopentanoate <=> 5-Aminolevulinate. 5-Aminolevulinate <=> (S)-4-Amino-5-oxopentanoate (R02272, EC 5.4.3.8). Catalysed by glutamate-1-semialdehyde 2,1-aminomutase: Ga0123462_0753.
4. 5-Aminolevulinate <=> Porphobilinogen. 2 5-Aminolevulinate <=> Porphobilinogen + 2 H2O (R00036, EC 4.2.1.24). Catalysed by porphobilinogen synthase: Ga0123462_2028.
5. Porphobilinogen <=> Hydroxymethylbilane. 4 Porphobilinogen + H2O <=> Hydroxymethylbilane + 4 Ammonia (R00084, EC 2.5.1.61). Catalysed by hydroxymethylbilane synthase: Ga0123462_0035.
6. Hydroxymethylbilane <=> Uroporphyrinogen III. Reaction R03165. No gene is listed for this step.
7. Uroporphyrinogen III <=> Coproporphyrinogen III. Uroporphyrinogen III <=> Coproporphyrinogen III + 4 CO2 (R03197, EC 4.1.1.37). Catalysed by uroporphyrinogen decarboxylase: Ga0123462_1004, Ga0123462_1254.
8. Coproporphyrinogen III <=> Protoporphyrinogen IX. Coproporphyrinogen III + Oxygen <=> Protoporphyrinogen IX + 2 CO2 + 2 H2O (R03220, EC 1.3.3.3). Catalysed by coproporphyrinogen III oxidase: Ga0123462_0423. Alternatively: Coproporphyrinogen III + 2 S-Adenosyl-L-methionine <=> Protoporphyrinogen IX + 2 CO2 + 2 L-Methionine + 2 5'-Deoxyadenosine (R06895, EC 1.3.98.3). Catalysed by oxygen-independent coproporphyrinogen III oxidase: Ga0123462_1083.
9. Protoporphyrinogen IX <=> Protoporphyrin. Protoporphyrinogen IX + 3 Oxygen <=> Protoporphyrin + 3 Hydrogen peroxide (R03222, EC 1.3.3.4). Catalysed by protoporphyrinogen/coproporphyrinogen III oxidase: Ga0123462_2200.
10. Protoporphyrin <=> Heme. Protoporphyrin + Fe2+ <=> Heme + 2 H+ (R00310, EC 4.98.1.1). Catalysed by protoporphyrin/coproporphyrin ferrochelatase: Ga0123462_0237.

KDO2-lipid A biosynthesis, Raetz pathway, LpxL-LpxM type (module M00060, partly present)
1. UDP-N-acetyl-alpha-D-glucosamine <=> UDP-3-O-(3-hydroxytetradecanoyl)-N-acetylglucosamine. (3R)-3-Hydroxytetradecanoyl-[acyl-carrier protein] + UDP-N-acetyl-alpha-D-glucosamine <=> Acyl-carrier protein + UDP-3-O-(3-hydroxytetradecanoyl)-N-acetylglucosamine (R04567, EC 2.3.1.129). Catalysed by UDP-N-acetylglucosamine acyltransferase: Ga0123462_1471.
2. UDP-3-O-(3-hydroxytetradecanoyl)-N-acetylglucosamine <=> UDP-3-O-(3-hydroxytetradecanoyl)-D-glucosamine. UDP-3-O-(3-hydroxytetradecanoyl)-N-acetylglucosamine + H2O <=> UDP-3-O-(3-hydroxytetradecanoyl)-D-glucosamine + Acetate (R04587, EC 3.5.1.108). Catalysed by UDP-3-O-[3-hydroxymyristoyl] N-acetylglucosamine deacetylase: Ga0123462_1838.
3. UDP-3-O-(3-hydroxytetradecanoyl)-D-glucosamine <=> UDP-2,3-bis(3-hydroxytetradecanoyl)glucosamine. UDP-3-O-(3-hydroxytetradecanoyl)-D-glucosamine + (3R)-3-Hydroxytetradecanoyl-[acyl-carrier protein] <=> UDP-2,3-bis(3-hydroxytetradecanoyl)glucosamine + Acyl-carrier protein (R04550, EC 2.3.1.191). Catalysed by UDP-3-O-[3-hydroxymyristoyl] glucosamine N-acyltransferase: Ga0123462_1473.
4. UDP-2,3-bis(3-hydroxytetradecanoyl)glucosamine <=> Lipid X. UDP-2,3-bis(3-hydroxytetradecanoyl)glucosamine + H2O <=> UMP + Lipid X (R04549, EC 3.6.1.54). Catalysed by UDP-2,3-diacylglucosamine hydrolase: Ga0123462_1470.
5. UDP-2,3-bis(3-hydroxytetradecanoyl)glucosamine + Lipid X <=> Lipid A disaccharide. UDP-2,3-bis(3-hydroxytetradecanoyl)glucosamine + Lipid X <=> UDP + Lipid A disaccharide (R04606, EC 2.4.1.182). Catalysed by lipid-A-disaccharide synthase: Ga0123462_1469.
6. Lipid A disaccharide <=> 2,3,2'3'-Tetrakis(3-hydroxytetradecanoyl)-D-glucosaminyl-1,6-beta-D-glucosamine 1,4'-bisphosphate. ATP + Lipid A disaccharide <=> ADP + 2,3,2'3'-Tetrakis(3-hydroxytetradecanoyl)-D-glucosaminyl-1,6-beta-D-glucosamine 1,4'-bisphosphate (R04657, EC 2.7.1.130). Catalysed by tetraacyldisaccharide 4'-kinase: Ga0123462_1044.
7. 2,3,2'3'-Tetrakis(3-hydroxytetradecanoyl)-D-glucosaminyl-1,6-beta-D-glucosamine 1,4'-bisphosphate <=> 3-Deoxy-D-manno-octulosonyl-lipid IV(A). 2,3,2'3'-Tetrakis(3-hydroxytetradecanoyl)-D-glucosaminyl-1,6-beta-D-glucosamine 1,4'-bisphosphate + CMP-3-deoxy-D-manno-octulosonate <=> 3-Deoxy-D-manno-octulosonyl-lipid IV(A) + CMP (R04658, EC 2.4.99.12). Catalysed by 3-deoxy-D-manno-octulosonic-acid transferase: Ga0123462_1611.
8. 3-Deoxy-D-manno-octulosonyl-lipid IV(A) <=> KDO2-lipid IVA. 3-Deoxy-D-manno-octulosonyl-lipid IV(A) + CMP-3-deoxy-D-manno-octulosonate <=> KDO2-lipid IVA + CMP (R05074, EC 2.4.99.13). Catalysed by 3-deoxy-D-manno-octulosonic-acid transferase: Ga0123462_1611.
9. KDO2-lipid IVA <=> Lauroyl-KDO2-lipid IV(A). Dodecanoyl-[acyl-carrier protein] + KDO2-lipid IVA <=> Lauroyl-KDO2-lipid IV(A) + Acyl-carrier protein (R05146, EC 2.3.1.241). Catalysed by Kdo2-lipid IVA lauroyltransferase/acyltransferase: Ga0123462_1178.
10. Lauroyl-KDO2-lipid IV(A) <=> KDO2-lipid A. Reaction R05075. No gene is listed for this step.

Lysine biosynthesis, succinyl-DAP pathway, aspartate => lysine (module M00016, partly present)
1. L-Aspartate <=> 4-Phospho-L-aspartate. Reaction R00480 (Ga0123462_0342), as in step 1 of module M00018.
2. 4-Phospho-L-aspartate <=> L-Aspartate 4-semialdehyde. Reaction R02291 (Ga0123462_1309), as in step 2 of module M00018.
3. L-Aspartate 4-semialdehyde <=> (2S,4S)-4-Hydroxy-2,3,4,5-tetrahydrodipicolinate. L-Aspartate 4-semialdehyde + Pyruvate <=> (2S,4S)-4-Hydroxy-2,3,4,5-tetrahydrodipicolinate + H2O (R10147, EC 4.3.3.7). Catalysed by 4-hydroxy-tetrahydrodipicolinate synthase: Ga0123462_1604.
4. (2S,4S)-4-Hydroxy-2,3,4,5-tetrahydrodipicolinate <=> 2,3,4,5-Tetrahydrodipicolinate. 2,3,4,5-Tetrahydrodipicolinate + NAD+ + H2O <=> (2S,4S)-4-Hydroxy-2,3,4,5-tetrahydrodipicolinate + NADH + H+ (R04198, EC 1.17.1.8). Catalysed by 4-hydroxy-tetrahydrodipicolinate reductase: Ga0123462_1500. Alternatively: 2,3,4,5-Tetrahydrodipicolinate + NADP+ + H2O <=> (2S,4S)-4-Hydroxy-2,3,4,5-tetrahydrodipicolinate + NADPH + H+ (R04199, EC 1.17.1.8). Catalysed by 4-hydroxy-tetrahydrodipicolinate reductase: Ga0123462_1500.
5. 2,3,4,5-Tetrahydrodipicolinate <=> N-Succinyl-2-L-amino-6-oxoheptanedioate. Succinyl-CoA + 2,3,4,5-Tetrahydrodipicolinate + H2O <=> CoA + N-Succinyl-2-L-amino-6-oxoheptanedioate (R04365, EC 2.3.1.117). Catalysed by 2,3,4,5-tetrahydropyridine-2,6-dicarboxylate N-succinyltransferase: Ga0123462_2022.
6. N-Succinyl-2-L-amino-6-oxoheptanedioate <=> N-Succinyl-LL-2,6-diaminoheptanedioate. N-Succinyl-LL-2,6-diaminoheptanedioate + 2-Oxoglutarate <=> N-Succinyl-2-L-amino-6-oxoheptanedioate + L-Glutamate (R04475, EC 2.6.1.17). Catalysed by acetylornithine/N-succinyldiaminopimelate aminotransferase: Ga0123462_2238.
7. N-Succinyl-LL-2,6-diaminoheptanedioate <=> LL-2,6-Diaminoheptanedioate. N-Succinyl-LL-2,6-diaminoheptanedioate + H2O <=> Succinate + LL-2,6-Diaminoheptanedioate (R02734, EC 3.5.1.18). Catalysed by succinyl-diaminopimelate desuccinylase: Ga0123462_1718.
8. LL-2,6-Diaminoheptanedioate <=> meso-2,6-Diaminoheptanedioate (R02735, EC 5.1.1.7). Catalysed by diaminopimelate epimerase: Ga0123462_1720.
9. meso-2,6-Diaminoheptanedioate <=> L-Lysine. Reaction R00451. No gene is listed for this step.

Photorespiration (module M00532, partly present)
1. D-Ribulose 1,5-bisphosphate <=> 2-Phosphoglycolate + 3-Phospho-D-glycerate. D-Ribulose 1,5-bisphosphate + Oxygen <=> 3-Phospho-D-glycerate + 2-Phosphoglycolate (R03140, EC 4.1.1.39). Catalysed by ribulose-bisphosphate carboxylase large chain: Ga0123462_0891.
2. 2-Phosphoglycolate <=> Glycolate. 2-Phosphoglycolate + H2O <=> Glycolate + Orthophosphate (R01334, EC 3.1.3.18). Catalysed by phosphoglycolate phosphatase: Ga0123462_1585.
3. Glycolate + Oxygen <=> Glyoxylate + Hydrogen peroxide (R00475, EC 1.1.3.15). Catalysed by glycolate dehydrogenase FAD-linked subunit: Ga0123462_1329; glycolate dehydrogenase FAD-binding subunit: Ga0123462_1328; glycolate dehydrogenase iron-sulfur subunit: Ga0123462_1327.
4. Hydrogen peroxide => Oxygen. Reaction R00009. No gene is listed for this step.
5. From the product of step 3: Glyoxylate + L-Glutamate <=> 2-Oxoglutarate + Glycine. Glycine + 2-Oxoglutarate <=> Glyoxylate + L-Glutamate (R00372, EC 2.6.1.44). Catalysed by alanine-glyoxylate transaminase / serine-glyoxylate transaminase / serine-pyruvate transaminase: Ga0123462_1326.
* Alternative to step 5: Glyoxylate <=> Glycine. L-Alanine + Glyoxylate <=> Pyruvate + Glycine (R00369, EC 2.6.1.44). Catalysed by alanine-glyoxylate transaminase / serine-glyoxylate transaminase / serine-pyruvate transaminase: Ga0123462_1326.
6. Glycine <=> L-Serine. 5,10-Methylenetetrahydrofolate + Glycine + H2O <=> Tetrahydrofolate + L-Serine (R00945, EC 2.1.2.1). Catalysed by glycine hydroxymethyltransferase: Ga0123462_1312.
7. L-Serine + Glyoxylate <=> Hydroxypyruvate + Glycine (R00588, EC 2.6.1.45). Catalysed by alanine-glyoxylate transaminase / serine-glyoxylate transaminase / serine-pyruvate transaminase: Ga0123462_1326.
8. Hydroxypyruvate <=> D-Glycerate. Reaction R01388 or R01392. No gene is listed for this step.
9. D-Glycerate <=> 3-Phospho-D-glycerate. ATP + D-Glycerate <=> ADP + 3-Phospho-D-glycerate (R01514, EC 2.7.1.31). Catalysed by D-glycerate 3-kinase: Ga0123462_1092.
10. From the product of step 7: Glycine <=> Ammonia. Reaction R01221 (Ga0123462_2196, Ga0123462_2197, Ga0123462_0186, Ga0123462_2194, Ga0123462_2195), as in step 4 of module M00621.

Riboflavin biosynthesis, plants and bacteria, GTP => riboflavin/FMN/FAD (module M00125, partly present)
1. GTP <=> 2,5-Diamino-6-(5-phospho-D-ribosylamino)pyrimidin-4(3H)-one. GTP + 4 H2O <=> Formate + 2,5-Diamino-6-(5-phospho-D-ribosylamino)pyrimidin-4(3H)-one + 2 Orthophosphate (R00425, EC 3.5.4.25). Catalysed by 3,4-dihydroxy 2-butanone 4-phosphate synthase / GTP cyclohydrolase II: Ga0123462_1403.
2. 2,5-Diamino-6-(5-phospho-D-ribosylamino)pyrimidin-4(3H)-one <=> 5-Amino-6-(5'-phosphoribosylamino)uracil. 2,5-Diamino-6-(5-phospho-D-ribosylamino)pyrimidin-4(3H)-one + H2O <=> 5-Amino-6-(5'-phosphoribosylamino)uracil + Ammonia (R03459, EC 3.5.4.26). Catalysed by diaminohydroxyphosphoribosylaminopyrimidine deaminase / 5-amino-6-(5-phosphoribosylamino)uracil reductase: Ga0123462_0338.
3. 5-Amino-6-(5'-phosphoribosylamino)uracil <=> 5-Amino-6-(5'-phospho-D-ribitylamino)uracil. 5-Amino-6-(5'-phospho-D-ribitylamino)uracil + NADP+ <=> 5-Amino-6-(5'-phosphoribosylamino)uracil + NADPH + H+ (R03458, EC 1.1.1.193). Catalysed by diaminohydroxyphosphoribosylaminopyrimidine deaminase / 5-amino-6-(5-phosphoribosylamino)uracil reductase: Ga0123462_0338.
4. 5-Amino-6-(5'-phospho-D-ribitylamino)uracil <=> 5-Amino-6-(1-D-ribitylamino)uracil. Reaction R07280. No gene is listed for this step.
5. New starting compound: D-Ribulose 5-phosphate <=> L-3,4-Dihydroxybutan-2-one 4-phosphate. D-Ribulose 5-phosphate <=> L-3,4-Dihydroxybutan-2-one 4-phosphate + Formate (R07281, EC 4.1.99.12). Catalysed by 3,4-dihydroxy 2-butanone 4-phosphate synthase / GTP cyclohydrolase II: Ga0123462_1403.
6. 5-Amino-6-(1-D-ribitylamino)uracil + L-3,4-Dihydroxybutan-2-one 4-phosphate <=> 6,7-Dimethyl-8-(D-ribityl)lumazine. 5-Amino-6-(1-D-ribitylamino)uracil + L-3,4-Dihydroxybutan-2-one 4-phosphate <=> 6,7-Dimethyl-8-(D-ribityl)lumazine + 2 H2O + Orthophosphate (R04457, EC 2.5.1.78). Catalysed by 6,7-dimethyl-8-ribityllumazine synthase: Ga0123462_1402.
7. 6,7-Dimethyl-8-(D-ribityl)lumazine <=> Riboflavin. 2 6,7-Dimethyl-8-(D-ribityl)lumazine <=> Riboflavin + 5-Amino-6-(1-D-ribitylamino)uracil (R00066, EC 2.5.1.9). Catalysed by riboflavin synthase: Ga0123462_1404.
8. Riboflavin <=> FMN. ATP + Riboflavin <=> ADP + FMN (R00549, EC 2.7.1.26). Catalysed by riboflavin kinase / FMN adenylyltransferase: Ga0123462_0512.
